Amino Acid Metabolism in an organism or community that the file does not name
Subsystem of SRR9274767.asm1 (Gibbons-Lab/2021_microbiome_course_data), a genome-scale metabolic model of an organism or community that the file does not name. It holds 28 reactions and 19 genes.
The model file names no subsystems; reactions are grouped by the subsystem or pathway that their identifiers have in BiGG, VMH, KEGG or MetaCyc, so a group may be only a fragment of its pathway.

reaction | equation | compartment | EC | gene rule | PMID
2ACLMM: 2-Acetolactate methylmutase | (S)-2-Acetolactate => 2-Oxo-3-hydroxyisovalerate | cytosol | - | k141_846_4 | -
KARA4: (R)-2,3-Dihydroxy-3-methylbutanoate:NADP+ oxidoreductase | (R)-2,3-Dihydroxy-3-methylbutanoate + NADP+ <=> 2-Oxo-3-hydroxyisovalerate + H+ + NADPH | cytosol | - | k141_846_4 | -
2MBALDH: 2 methylbutanal dehydrogenase acid forming | 2 methylbutyraldehyde + H2O + NAD+ <=> 2 methyl butanoic acid + 2 H+ + NADH | cytosol | - | - | -
ACLS_b: Acetolactate synthase | (S)-2-Acetolactate + Thiamine diphosphate <=> Hydroxy ethyl Thiamin diphosphate + Pyruvate | cytosol | 2.2.1.6 | k141_846_7 | -
ACSERHS: O3-Acetyl-L-serine acetate-lyase (adding hydrogen sulfide) | O-Acetyl-L-serine + Reduced thioredoxin + Thiosulfate => Acetate + L-Cysteine + Sulfite + Oxidized thioredoxin + H+ | cytosol | - | k141_2858_4 | -
ASPTA4: Aspartate transaminase | 2-Oxoglutarate + L-Cysteine => L-Glutamate + Mercaptopyruvate | cytosol | - | k141_3289_5 | -
ARGSS2: Argininosuccinate synthase, reversible | L-Aspartate + ATP + L-Citrulline => AMP + N(omega)-(L-Arginino)succinate + Diphosphate + H+ | cytosol | - | k141_208_2 | -
ASAD_1: Aspartate-semialdehyde dehydrogenase | 4-Phospho-L-aspartate + NADPH + H+ <=> L-Aspartate 4-semialdehyde + NADP+ + Phosphate | cytosol | - | k141_3190_2 | -
CSPMDDH: Carboxyspermidine dehydrogenase | L-Aspartate 4-semialdehyde + H+ + NADPH + Putrescine => Carboxyspermidine + H2O + NADP+ | cytosol | 1.5.1.43 | - | -
CSPMDDC: Carboxynorspermidine decarboxylase | Carboxyspermidine + H+ => CO2 + Spermidine | cytosol | 4.1.1.96 | k141_1317_1 | -
BPNT_1: 3',5'-bisphosphate nucleotidase | H2O + Adenosine 3',5'-bisphosphate => AMP + Phosphate | cytosol | - | - | -
CBPS_1: Carbamoyl-phosphate synthase (glutamine-hydrolysing) | 2 ATP + L-Glutamine + H2O + Bicarbonate => 2 ADP + Carbamoyl phosphate + L-Glutamate + 2 H+ + Phosphate | cytosol | - | k141_1358_1 and k141_811_2 | -
DDPA_1: 3-deoxy-D-arabino-heptulosonate 7-phosphate synthetase | D-Erythrose 4-phosphate + H2O + Phosphoenolpyruvate => 2-Dehydro-3-deoxy-D-arabino-heptonate 7-phosphate + Phosphate | cytosol | - | k141_115_2 | -
HCITS: Homocitrate synthase | Acetyl-CoA + 2-Oxoglutarate + H2O + 2 H+ => CoA + 2 Hydroxybutane 1 2 4 tricarboxylate C7H7O7 | cytosol | - | k141_2051_2 or k141_568_1 | -
IPMD_1: 3-isopropylmalate dehydrogenase | 3-Carboxy-2-hydroxy-4-methylpentanoate + NAD+ => (2S)-2-isopropyl-3-oxosuccinate + H+ + NADH | cytosol | - | k141_2051_1 | -
IPMD2: (2S)-2-isopropyl-3-oxosuccinate decarboxylation (spontaneous) | (2S)-2-isopropyl-3-oxosuccinate + H+ => 4-Methyl-2-oxopentanoate + CO2 | cytosol | - | - | -
LDAPAT: LL-diaminopimelate aminotransferase | LL-2,6-Diaminoheptanedioate + 2-Oxoglutarate => L-Glutamate + H2O + H+ + 2,3,4,5-Tetrahydrodipicolinate | cytosol | 2.6.1.83 | k141_2491_1 | -
LHISO: L-Histidinol NAD oxidoreductase | L-Histidinol + NAD+ => H+ + L-Histidinal + NADH | cytosol | - | k141_106_2 | -
LHIST: L-Histidinal NAD oxidoreductase | H2O + L-Histidinal + NAD+ => 2 H+ + L-Histidine + NADH | cytosol | - | k141_106_2 | -
PRATPP_1: Phosphoribosyl-ATP pyrophosphatase | H2O + 1-(5-Phosphoribosyl)-ATP => Diphosphate + 1-(5-Phosphoribosyl)-AMP + H+ | cytosol | - | k141_2993_2 | -
PTAILE: 2 oxobutanoyl coa phosphotransacetylation | 2-Methylbutanoyl-CoA + Phosphate => 2 methylbutanoyl p + CoA | cytosol | - | k141_1846_1 | -
ACKILE: 2 methylbutanoyl p acyl kinase | 2 methylbutanoyl p + ADP => 2 methyl butanoic acid + ATP | cytosol | - | k141_2637_3 | -
PTALEU: Isovaleryl coa phosphotransacetylation | Isovaleryl-CoA + Phosphate => CoA + Isovaleryl phosphate | cytosol | - | k141_1846_1 | -
ACKLEU: Isovaleryl p acyl kinase | ADP + Isovaleryl phosphate => 3 methylbutanoic acid + ATP | cytosol | - | k141_2637_3 | -
PTAVAL: Isobutyryl phosphotransacetylase | Isobutyryl-CoA + Phosphate => CoA + Isobutyryl phosphate | cytosol | - | k141_1846_1 | -
ACKVAL: Isobutyryl p acyl kinase | ADP + Isobutyryl phosphate => 2 methylpropanoic acid + ATP | cytosol | - | k141_2637_3 | -
2MPAt6: 2 methylpropanoic acid transport H symport | 2 methylpropanoic acid [cytosol] + H+ [cytosol] <=> 2 methylpropanoic acid [extracellular space] + H+ [extracellular space] | several | - | - | -
SHKK_1: Shikimate kinase | ATP + Shikimate => ADP + Shikimate 5-phosphate + H+ | cytosol | - | k141_741_1 | -